One subsystem of GCF_020709245.1 (pascalaldo/bigg_models_data), a genome-scale metabolic model of an organism or community that the file does not name: 22 reactions and 31 genes.
The model file names no subsystems; reactions are grouped by the subsystem or pathway that their identifiers have in BiGG, VMH, KEGG or MetaCyc, so a group may be only a fragment of its pathway.

reaction | equation | compartment | EC | gene rule | PMID
Adenylosuccinate synthase | L-Aspartate + GTP + IMP → N6-(1,2-Dicarboxyethyl)-AMP + GDP + 2 H+ + Phosphate | cytosol | 6.3.4.4 | CLOINNGCF_020709245_17995 | -
Adenylsuccinate lyase | N6-(1,2-Dicarboxyethyl)-AMP ⇌ AMP + Fumarate | cytosol | 4.3.2.2 | CLOINNGCF_020709245_17975 | -
Adenylosuccinate lyase | (S)-2-[5-Amino-1-(5-phospho-D-ribosyl)imidazole-4-carboxamido]succinate ⇌ 5-Amino-1-(5-Phospho-D-ribosyl)imidazole-4-carboxamide + Fumarate | cytosol | 4.3.2.2 | CLOINNGCF_020709245_17975 | -
Phosphoribosylaminoimidazolecarboxamide formyltransferase | 10-Formyltetrahydrofolate + 5-Amino-1-(5-Phospho-D-ribosyl)imidazole-4-carboxamide ⇌ 5-Formamido-1-(5-phospho-D-ribosyl)imidazole-4-carboxamide + 5,6,7,8-Tetrahydrofolate | cytosol | 2.1.2.3 | CLOINNGCF_020709245_03030 | -
IMP cyclohydrolase | H2O + IMP ⇌ 5-Formamido-1-(5-phospho-D-ribosyl)imidazole-4-carboxamide | cytosol | 2.1.2.3, 3.5.4.10 | CLOINNGCF_020709245_03030 | -
Phosphoribosylglycinamide formyltransferase | 10-Formyltetrahydrofolate + N1-(5-Phospho-D-ribosyl)glycinamide ⇌ N2-Formyl-N1-(5-phospho-D-ribosyl)glycinamide + H+ + 5,6,7,8-Tetrahydrofolate | cytosol | 2.1.2.2 | CLOINNGCF_020709245_03025 | -
Phosphoribosylformylglycinamidine synthase | ATP + N2-Formyl-N1-(5-phospho-D-ribosyl)glycinamide + L-Glutamine + H2O → ADP + 2-(Formamido)-N1-(5-phospho-D-ribosyl)acetamidine + L-Glutamate + 2 H+ + Phosphate | cytosol | 6.3.5.3 | CLOINNGCF_020709245_03005 | -
Aspartate carbamoyltransferase | L-Aspartate + Carbamoyl phosphate → N-Carbamoyl-L-aspartate + H+ + Phosphate | cytosol | 2.1.3.2 | CLOINNGCF_020709245_21205 or CLOINNGCF_020709245_21545 | -
Dihydroorotase | (S)-Dihydroorotate + H2O ⇌ N-Carbamoyl-L-aspartate + H+ | cytosol | 3.5.2.3 | CLOINNGCF_020709245_13880 or CLOINNGCF_020709245_21210 or CLOINNGCF_020709245_21545 | -
CTP synthase (glutamine) | ATP + L-Glutamine + H2O + UTP → ADP + CTP + L-Glutamate + 2 H+ + Phosphate | cytosol | 6.3.4.2 | CLOINNGCF_020709245_17980 | -
Dihydroorotic acid (menaquinone-8) | (S)-Dihydroorotate + Menaquinone 8 → Menaquinol 8 + Orotate | cytosol | - | CLOINNGCF_020709245_17550 | -
Orotate phosphoribosyltransferase | Orotidine 5'-phosphate + Diphosphate ⇌ Orotate + 5-Phospho-alpha-D-ribose 1-diphosphate | cytosol | 2.4.2.10 | CLOINNGCF_020709245_21240 | -
Glutamine phosphoribosyldiphosphate amidotransferase | L-Glutamine + H2O + 5-Phospho-alpha-D-ribose 1-diphosphate → L-Glutamate + Diphosphate + 5-Phospho-beta-D-ribosylamine | cytosol | 2.4.2.14 | CLOINNGCF_020709245_02535 or CLOINNGCF_020709245_11655 | -
Phosphoribosylglycinamide synthase | ATP + Glycine + 5-Phospho-beta-D-ribosylamine ⇌ ADP + N1-(5-Phospho-D-ribosyl)glycinamide + H+ + Phosphate | cytosol | 6.3.4.13 | CLOINNGCF_020709245_16665 | -
GAR transformylase-T | ATP + Formate + N1-(5-Phospho-D-ribosyl)glycinamide → ADP + N2-Formyl-N1-(5-phospho-D-ribosyl)glycinamide + H+ + Phosphate | cytosol | 2.1.2.- | CLOINNGCF_020709245_21545 | -
Dihydoorotic acid dehydrogenase  irreversible | (S)-Dihydroorotate + O2 → Hydrogen peroxide + Orotate | cytosol | 1.3.99.11 | CLOINNGCF_020709245_21225 and CLOINNGCF_020709245_21230 | -
IMP dehydrogenase | H2O + IMP + NAD+ → H+ + NADH + Xanthosine 5'-phosphate | cytosol | 1.1.1.205 | CLOINNGCF_020709245_04245 or CLOINNGCF_020709245_05330 or CLOINNGCF_020709245_12470 | -
GMP synthase | ATP + L-Glutamine + H2O + Xanthosine 5'-phosphate → AMP + L-Glutamate + GMP + 2 H+ + Diphosphate | cytosol | 6.3.5.2 | CLOINNGCF_020709245_02455 or CLOINNGCF_020709245_12285 | -
Guanylate kinase  GMPdATP | DATP + GMP ⇌ DADP + GDP | cytosol | 2.7.4.8 | CLOINNGCF_020709245_07225 | -
Orotidine-5'-phosphate decarboxylase | H+ + Orotidine 5'-phosphate → CO2 + UMP | cytosol | 4.1.1.23 | CLOINNGCF_020709245_21235 | -
Phosphoribosylaminoimidazolesuccinocarboxamide synthase | 5-amino-1-(5-phospho-D-ribosyl)imidazole-4-carboxylate + L-Aspartate + ATP → (S)-2-[5-Amino-1-(5-phospho-D-ribosyl)imidazole-4-carboxamido]succinate + ADP + H+ + Phosphate | cytosol | 6.3.2.6 | CLOINNGCF_020709245_17970 | -
YUMP synthetase | Alpha-D-Ribose 5-phosphate + Uracil ⇌ H2O + Pseudouridine 5 phosphate | cytosol | - | CLOINNGCF_020709245_01660 or CLOINNGCF_020709245_18095 or (CLOINNGCF_020709245_18095 and CLOINNGCF_020709245_20255) or (CLOINNGCF_020709245_05215 and CLOINNGCF_020709245_12075 and CLOINNGCF_020709245_18325) | -

Subsystem: Purine and Pyrimidine Biosynthesis